One subsystem of AGORA2 Proteus mirabilis HI4320, a genome-scale metabolic model of Proteus mirabilis HI4320, version 2.01: 8 reactions and 16 genes.
Reactions are grouped by the subsystem they have in other AGORA2 strains.

reaction | equation | compartment | EC | gene rule | PMID
3, 4-Dihydroxyphenylethyleneglycol:NAD+ Oxidoreductase | 3,4-Dihydroxymandelaldehyde + proton + Nicotinamide adenine dinucleotide - reduced ⇌ 3,4-Dihydroxyphenylethyleneglycol + Nicotinamide adenine dinucleotide | cytoplasm | 1.1.1.1 | yiaY [PMI_RS03235] or PMI_RS13905 [WP_012368518.1] or PMI_RS13390 [WP_012368485.1] or yiaY [WP_004244521.1] or adhE [PMI_RS07195] | -
Arogenate dehydrogenase (NAD+) | L-Arogenate + Nicotinamide adenine dinucleotide ⇌ Carbon dioxide + Nicotinamide adenine dinucleotide - reduced + L-tyrosine | cytoplasm | 1.3.1.43 | 529507.6.373_10_23.peg | -
2-iminoacetate synthase | S-Adenosyl-L-methionine + Nicotinamide adenine dinucleotide phosphate - reduced + L-tyrosine ⇌ 5-Deoxyadenosine + proton + Iminoglycine + L-methionine + Nicotinamide adenine dinucleotide phosphate + p-Cresol | cytoplasm | - | 529507.6.2713.peg | -
Tyrosine Transaminase | 2-Oxoglutarate + L-tyrosine ⇌ 3-(4-hydroxyphenyl)pyruvate + L-glutamate | cytoplasm | 2.6.1.1, 2.6.1.5, 2.6.1.57, 2.6.1.9 | 529507.6.1228_21.peg or 529507.6.1381_21.peg or 529507.6.1411_19.peg or 529507.6.2672_16.peg or 529507.6.646_20.peg or 529507.6.745_21.peg | -
4-Hydroxyphenylpyruvate:oxygen oxidoreductase (decarboxylating) | 2 3-(4-hydroxyphenyl)pyruvate + O2 → 2 4-hydroxyphenylacetate + 2 Carbon dioxide | cytoplasm | - | poxB [WP_004246391.1] | -
3-Maleylpyruvate cis-trans-isomerase | Maleylpyruvate ⇌ 3-Fumarylpyruvate | cytoplasm | - | ppiD [WP_004247230.1] or slyD [WP_012368511.1] | -
prephenate dehydrogenase | Nicotinamide adenine dinucleotide + Prephenate → 3-(4-hydroxyphenyl)pyruvate + Carbon dioxide + Nicotinamide adenine dinucleotide - reduced | cytoplasm | 1.3.1.12 | 529507.6.373_10_23.peg | -
PrephenateNADP+ oxidoreductase(decarboxylating) | Nicotinamide adenine dinucleotide phosphate + Prephenate → 3-(4-hydroxyphenyl)pyruvate + Carbon dioxide + Nicotinamide adenine dinucleotide phosphate - reduced | cytoplasm | 1.3.1.13 | tyrA [PMI_RS01885] | -

Subsystem: Tyrosine metabolism